# Metabolic pathways - Caballeronia sp. NK8 (part 7 of 12)
KEGG pathway cabk01100
Organism: Caballeronia sp. NK8 (Prokaryotes > Bacteria > Betaproteobacteria > Caballeronia)
Derived from the reference map by orthology, which does not show that the pathway is active here.

## Further reactions
* 2-Oxoglutarate <=> L-Glutamate. L-Glutamate + NADP+ + H2O <=> 2-Oxoglutarate + Ammonia + NADPH + H+ (R00248, EC 1.4.1.13, 1.4.1.3). Catalysed by glutamate dehydrogenase (NAD(P)+): NK8_03080; glutamate synthase (NADPH) large chain: NK8_25240; glutamate synthase (NADPH) small chain: NK8_25230.
* Geranylgeranyl diphosphate <=> Prephytoene diphosphate. 2 Geranylgeranyl diphosphate <=> Diphosphate + Prephytoene diphosphate (R02065, EC 2.5.1.32). Catalysed by 15-cis-phytoene synthase: NK8_13840.
* Prephytoene diphosphate <=> 15-cis-Phytoene. Prephytoene diphosphate <=> Diphosphate + 15-cis-Phytoene (R04218, EC 2.5.1.32). Catalysed by 15-cis-phytoene synthase: NK8_13840.
* trans-Anhydromevalonate 5-phosphate <=> Isopentenyl phosphate. trans-Anhydromevalonate 5-phosphate <=> Isopentenyl phosphate + CO2 (R12895, EC 4.1.1.126). Catalysed by flavin prenyltransferase: NK8_24630, NK8_48210, NK8_80450.
* Phosphoenolpyruvate <=> Pyruvate. ATP + Pyruvate <=> ADP + Phosphoenolpyruvate (R00200, EC 2.7.1.40). Catalysed by pyruvate kinase: pyk (NK8_05330).
* D-Lysine <=> 6-Amino-2-oxohexanoate (R13034). Catalysed by D-lysine oxidase: NK8_47320.
* Delta1-Piperideine-2-carboxylate <=> L-Pipecolate. L-Pipecolate + NADP+ <=> Delta1-Piperideine-2-carboxylate + NADPH + H+ (R02203, EC 1.5.1.1). Catalysed by 1-piperideine-2-carboxylate/1-pyrroline-2-carboxylate reductase [NAD(P)H]: NK8_37950.
* L-2-Aminoadipate 6-semialdehyde <=> L-2-Aminoadipate (R13037). Catalysed by L-aminoadipate-semialdehyde dehydrogenase: NK8_35010.
* L-2-Aminoadipate <=> 2-Oxoadipate. L-2-Aminoadipate + 2-Oxoglutarate <=> 2-Oxoadipate + L-Glutamate (R01939, EC 2.6.1.39). Catalysed by 2-aminoadipate transaminase: NK8_08560.
* D-Glycerate <=> 2-Phospho-D-glycerate. D-Glycerate + ATP <=> 2-Phospho-D-glycerate + ADP (R08572, EC 2.7.1.165). Catalysed by glycerate 2-kinase: NK8_13900.
* Uridine <=> alpha-D-Ribose 1-phosphate. Uridine + Orthophosphate <=> Uracil + alpha-D-Ribose 1-phosphate (R01876, EC 2.4.2.2). Catalysed by purine/pyrimidine-nucleoside phosphorylase: NK8_81380.
* D-Ribulose 1-phosphate <=> Glycerone phosphate. D-Ribulose 1-phosphate <=> Glycerone phosphate + Glycolaldehyde (R12696, EC 4.1.2.17). Catalysed by L-fuculose-phosphate aldolase: NK8_52910.
* Demethylmenaquinol <=> Menaquinol. Demethylmenaquinol + S-Adenosyl-L-methionine <=> Menaquinol + S-Adenosyl-L-homocysteine (R09736, EC 2.1.1.163). Catalysed by demethylmenaquinone methyltransferase / 2-methoxy-6-polyprenyl-1,4-benzoquinol methylase: ubiE, NK8_56400.
* Xylitol <=> D-Xylulose. Xylitol + NAD+ <=> D-Xylulose + NADH + H+ (R01896, EC 1.1.1.9). Catalysed by D-xylulose reductase: NK8_60990.
* D-Xylulose <=> D-Xylulose 5-phosphate. ATP + D-Xylulose <=> ADP + D-Xylulose 5-phosphate (R01639, EC 2.7.1.17). Catalysed by xylulokinase: NK8_05620, xylB (NK8_05780).
* trans-Cinnamate <=> cis-3-(3-Carboxyethenyl)-3,5-cyclohexadiene-1,2-diol. trans-Cinnamate + Oxygen + NADH + H+ <=> cis-3-(3-Carboxyethenyl)-3,5-cyclohexadiene-1,2-diol + NAD+ (R06783, EC 1.14.12.19). Catalysed by 3-phenylpropionate/trans-cinnamate dioxygenase ferredoxin reductase component: NK8_44100, NK8_44170, NK8_54880, NK8_58560, NK8_76970, NK8_82080; 3-phenylpropionate/trans-cinnamate dioxygenase ferredoxin component: NK8_48050, NK8_48560, NK8_58570, NK8_59190, NK8_77090.
* trans-3-Hydroxycinnamate <=> trans-2,3-Dihydroxycinnamate. trans-3-Hydroxycinnamate + Oxygen + NADH + H+ <=> trans-2,3-Dihydroxycinnamate + H2O + NAD+ (R06787, EC 1.14.13.127). Catalysed by 3-(3-hydroxy-phenyl)propionate hydroxylase: NK8_38080.
* p-Tolualdehyde <=> Toluate. p-Tolualdehyde + NADP+ + H2O <=> Toluate + NADPH + H+ (R05289, EC 1.2.1.28). Catalysed by benzaldehyde dehydrogenase (NAD): NK8_62290, NK8_73240.
* 2-Methylbenzaldehyde <=> o-Toluate. 2-Methylbenzaldehyde + NADP+ + H2O <=> o-Toluate + NADPH + H+ (R05663, EC 1.2.1.28). Catalysed by benzaldehyde dehydrogenase (NAD): NK8_62290, NK8_73240.
* 3-Methylbenzaldehyde <=> m-Methylbenzoate. 3-Methylbenzaldehyde + NADP+ + H2O <=> m-Methylbenzoate + NADPH + H+ (R05664, EC 1.2.1.28). Catalysed by benzaldehyde dehydrogenase (NAD): NK8_62290, NK8_73240.
* 3,4-Dihydroxy-L-phenylalanine <=> 4,5-seco-Dopa. 3,4-Dihydroxy-L-phenylalanine + Oxygen <=> 4,5-seco-Dopa (R08836, EC 1.13.11.-). Catalysed by 4,5-DOPA dioxygenase extradiol: NK8_24640.
* Coproporphyrin III <=> Fe-coproporphyrin III. Fe-coproporphyrin III + 2 H+ <=> Coproporphyrin III + Fe2+ (R11329, EC 4.99.1.9). Catalysed by protoporphyrin/coproporphyrin ferrochelatase: NK8_03750.
* L-Galactose <=> L-Galactono-1,4-lactone. L-Galactose + NAD+ <=> L-Galactono-1,4-lactone + NADH + H+ (R07675, EC 1.1.1.122). Catalysed by D-threo-aldose 1-dehydrogenase: NK8_29330, NK8_48330, NK8_76340, NK8_77660.
* Pyruvate <=> L-Alanine. L-Alanine + 2-Oxoglutarate <=> Pyruvate + L-Glutamate (R00258, EC 2.6.1.2). Catalysed by alanine-synthesizing transaminase: NK8_13620.
* Biphenyl <=> cis-2,3-Dihydro-2,3-dihydroxybiphenyl. Biphenyl + Oxygen + NADH + H+ <=> cis-2,3-Dihydro-2,3-dihydroxybiphenyl + NAD+ (R05263, EC 1.14.12.18). Catalysed by biphenyl 2,3-dioxygenase ferredoxin component: NK8_60870.
* Biphenyl <=> cis-2,3-Dihydro-2,3-dihydroxybiphenyl. Biphenyl + Oxygen + NADPH + H+ <=> cis-2,3-Dihydro-2,3-dihydroxybiphenyl + NADP+ (R05264, EC 1.14.12.18). Catalysed by biphenyl 2,3-dioxygenase ferredoxin component: NK8_60870.
* 4-Chlorobiphenyl <=> cis-2,3-Dihydro-2,3-dihydroxy-4'-chlorobiphenyl. 4-Chlorobiphenyl + Oxygen + NADH + H+ <=> cis-2,3-Dihydro-2,3-dihydroxy-4'-chlorobiphenyl + NAD+ (R05261, EC 1.14.12.18). Catalysed by biphenyl 2,3-dioxygenase ferredoxin component: NK8_60870.
* 4-Chlorobiphenyl <=> cis-2,3-Dihydro-2,3-dihydroxy-4'-chlorobiphenyl. 4-Chlorobiphenyl + Oxygen + NADPH + H+ <=> cis-2,3-Dihydro-2,3-dihydroxy-4'-chlorobiphenyl + NADP+ (R05262, EC 1.14.12.18). Catalysed by biphenyl 2,3-dioxygenase ferredoxin component: NK8_60870.
* CO2 <=> Formylmethanofuran. Formylmethanofuran + 2 Oxidized ferredoxin + H2O <=> Methanofuran + 2 Reduced ferredoxin + CO2 + 2 H+ (R03015, EC 1.2.7.12). Catalysed by formylmethanofuran dehydrogenase subunit A: NK8_41600; formylmethanofuran dehydrogenase subunit B: NK8_41590; formylmethanofuran dehydrogenase subunit C: NK8_41620.
* Formylmethanofuran <=> 5-Formyl-5,6,7,8-tetrahydromethanopterin. Formylmethanofuran + 5,6,7,8-Tetrahydromethanopterin <=> Methanofuran + 5-Formyl-5,6,7,8-tetrahydromethanopterin (R03390, EC 2.3.1.101). Catalysed by formylmethanofuran--tetrahydromethanopterin N-formyltransferase: fhcD (NK8_41610).
* 5-Formyl-5,6,7,8-tetrahydromethanopterin <=> 5,10-Methenyltetrahydromethanopterin. 5,10-Methenyltetrahydromethanopterin + H2O <=> 5-Formyl-5,6,7,8-tetrahydromethanopterin + H+ (R03464, EC 3.5.4.27). Catalysed by methenyltetrahydromethanopterin cyclohydrolase: NK8_41330.
* N-Acetyl-L-citrulline <=> L-Citrulline. N-Acetyl-L-citrulline + H2O <=> Acetate + L-Citrulline (R09107, EC 3.5.1.16). Catalysed by acetylornithine deacetylase: argE.
* Anthraniloyl-CoA <=> 2-Methylquinolin-4-ol. Anthraniloyl-CoA + 2 Malonyl-CoA <=> 2-Methylquinolin-4-ol + 3 CO2 + 3 CoA (R12049, EC 2.3.1.-). Catalysed by acyl carrier protein: acpP (NK8_19940), NK8_56510.
* Indoleglycerol phosphate <=> Indole. Indoleglycerol phosphate <=> Indole + D-Glyceraldehyde 3-phosphate (R02340, EC 4.2.1.20). Catalysed by tryptophan synthase alpha chain: NK8_30600; tryptophan synthase beta chain: trpB.
* Acetate <=> Acetyl-CoA. ATP + Acetate + CoA <=> AMP + Diphosphate + Acetyl-CoA (R00235, EC 6.2.1.1). Catalysed by acetyl-CoA synthetase: acs (NK8_10150), NK8_31640.
* L-Gulonate <=> L-Gulono-1,4-lactone. L-Gulono-1,4-lactone + H2O <=> L-Gulonate (R02933, EC 3.1.1.17). Catalysed by gluconolactonase: NK8_04740, NK8_39330, NK8_73670, NK8_76020.
* 5,10-Methylenetetrahydrofolate <=> 5-Methyltetrahydrofolate. 5-Methyltetrahydrofolate + NAD+ <=> 5,10-Methylenetetrahydrofolate + NADH + H+ (R07168, EC 1.5.1.54). Catalysed by methylenetetrahydrofolate reductase (NADH): metF (NK8_26950).
* L-4-Hydroxyphenylglycine + L-Arginine + L-Serine <=> Nocardicin G. 5 ATP + 3 L-4-Hydroxyphenylglycine + L-Arginine + L-Serine + H2O <=> 5 AMP + 5 Diphosphate + Nocardicin G + L-4-Hydroxyphenylglycyl-L-arginine (R10880). Catalysed by MbtH protein: NK8_53400, NK8_53420, NK8_61970.
* Phosphoenolpyruvate <=> 3-Phosphonopyruvate (R00661, EC 5.4.2.9). Catalysed by phosphoenolpyruvate phosphomutase: aepX (NK8_07530).
* 3-Phosphonopyruvate <=> Phosphonoacetaldehyde. 3-Phosphonopyruvate <=> Phosphonoacetaldehyde + CO2 (R04053, EC 4.1.1.82). Catalysed by phosphonopyruvate decarboxylase: aepY (NK8_07540).
* Thiamin monophosphate <=> Thiamine. Thiamin monophosphate + H2O <=> Thiamine + Orthophosphate (R02135, EC 3.1.3.100). Catalysed by ribosome biogenesis GTPase / thiamine phosphate phosphatase: rsgA (NK8_20520).
* 2-trans,6-trans-Farnesal <=> Farnesoic acid. 2-trans,6-trans-Farnesal + NAD+ + H2O <=> Farnesoic acid + NADH + H+ (R08146, EC 1.2.1.3). Catalysed by aldehyde dehydrogenase (NAD+): NK8_21150, NK8_31330, NK8_35910, NK8_45320, NK8_52250, NK8_58720, NK8_63810, NK8_63920, NK8_75620, NK8_77930, NK8_78460, NK8_78630, NK8_79670.
* E-Phenylitaconyl-CoA <=> (2S)-[(R)-Hydroxy(phenyl)methyl]succinyl-CoA. E-Phenylitaconyl-CoA + H2O <=> (2S)-[(R)-Hydroxy(phenyl)methyl]succinyl-CoA (R05599, EC 4.2.1.180). Catalysed by (E)-benzylidenesuccinyl-CoA hydratase: NK8_52780.
* Naphthalene <=> cis-1,2-Dihydronaphthalene-1,2-diol. Naphthalene + Oxygen + NADH + H+ <=> cis-1,2-Dihydronaphthalene-1,2-diol + NAD+ (R02968, EC 1.14.12.12). Catalysed by naphthalene 1,2-dioxygenase ferredoxin reductase component: NK8_60790.
* L-Threonine <=> 2-Oxobutanoate. L-Threonine <=> 2-Oxobutanoate + Ammonia (R00996, EC 4.3.1.19). Catalysed by threonine dehydratase: ilvA, NK8_13730, eutB.
* (Gal)1 (GlcNAc)2 (S)1 <=> (Gal)1 (GlcNAc)1 (S)1. G13074 + H2O <=> G01391 + N-Acetyl-D-glucosamine (R07809, EC 3.2.1.52). Catalysed by hexosaminidase: NK8_14060.
* (Gal)1 (GlcNAc)2 (S)2 <=> (Gal)1 (GlcNAc)1 (S)1. G13073 + H2O <=> G01391 + N-Acetyl-D-glucosamine 6-sulfate (R07810, EC 3.2.1.52). Catalysed by hexosaminidase: NK8_14060.
* S-Adenosyl-L-homocysteine <=> S-Ribosyl-L-homocysteine. S-Adenosyl-L-homocysteine + H2O <=> S-Ribosyl-L-homocysteine + Adenine (R00194, EC 3.2.2.9). Catalysed by adenosylhomocysteine nucleosidase: NK8_18830.
* 7,8-Dihydroneopterin 3'-triphosphate <=> 6-Pyruvoyltetrahydropterin. 7,8-Dihydroneopterin 3'-triphosphate <=> 6-Pyruvoyltetrahydropterin + Triphosphate (R04286, EC 4.2.3.12). Catalysed by 6-pyruvoyltetrahydropterin/6-carboxytetrahydropterin synthase: queD.
* L-Serine <=> O-Acetyl-L-serine. L-Serine + Acetyl-CoA <=> O-Acetyl-L-serine + CoA (R00586, EC 2.3.1.30). Catalysed by serine O-acetyltransferase: cysE (NK8_18090), NK8_39240, NK8_81460.
* [5-(Aminomethyl)furan-3-yl]methyl phosphate <=> [5-(Aminomethyl)furan-3-yl]methyl diphosphate. [5-(Aminomethyl)furan-3-yl]methyl phosphate + ATP <=> [5-(Aminomethyl)furan-3-yl]methyl diphosphate + ADP (R11039, EC 2.7.4.31). Catalysed by 5-(aminomethyl)-3-furanmethanol phosphate kinase: NK8_41550.
* Ammonia <=> L-Glutamine. ATP + L-Glutamate + Ammonia <=> ADP + Orthophosphate + L-Glutamine (R00253, EC 6.3.1.2). Catalysed by glutamine synthetase: glnA (NK8_09700), NK8_39140, NK8_54860.
* (2R)-3-Sulfolactate <=> 3-Sulfopyruvate. (2R)-3-Sulfolactate + NAD+ <=> 3-Sulfopyruvate + NADH + H+ (R07136, EC 1.1.1.37). Catalysed by malate dehydrogenase: NK8_30410.
* D-Mannonate <=> 2-Dehydro-3-deoxy-D-gluconate. D-Mannonate <=> 2-Dehydro-3-deoxy-D-gluconate + H2O (R05606, EC 4.2.1.8). Catalysed by mannonate dehydratase: NK8_53550.
* 3-Oxopropanoate <=> Acetyl-CoA. 3-Oxopropanoate + CoA + NAD+ <=> Acetyl-CoA + CO2 + NADH + H+ (R00705, EC 1.2.1.18, 1.2.1.27). Catalysed by malonate-semialdehyde dehydrogenase (acetylating) / methylmalonate-semialdehyde dehydrogenase: NK8_34740, NK8_62680.
* 3-Oxopropanoate <=> Acetyl-CoA. 3-Oxopropanoate + CoA + NADP+ <=> Acetyl-CoA + CO2 + NADPH + H+ (R00706, EC 1.2.1.18). Catalysed by malonate-semialdehyde dehydrogenase (acetylating) / methylmalonate-semialdehyde dehydrogenase: NK8_34740, NK8_62680.
* Reduced FMN <=> FMN. Reduced FMN + NAD+ <=> FMN + NADH + H+ (R05705, EC 1.5.1.36, 1.5.1.-). Catalysed by flavin reductase (NADH): hpaC (NK8_36200); flavin reductase ActVB: NK8_50370.
* L-Ribulose 5-phosphate <=> D-Xylulose 5-phosphate (R05850, EC 5.1.3.4). Catalysed by L-ribulose-5-phosphate 4-epimerase: NK8_60850.
* Uracil <=> (Z)-3-Ureidoacrylate peracid. Uracil + Reduced FMN + Oxygen <=> (Z)-3-Ureidoacrylate peracid + FMN (R09936, EC 1.14.99.46). Catalysed by flavin reductase: NK8_46180, NK8_50290.
* 3-Aminopropanal <=> beta-Alanine. 3-Aminopropanal + NAD+ + H2O <=> beta-Alanine + NADH + H+ (R00904, EC 1.2.1.3). Catalysed by aldehyde dehydrogenase (NAD+): NK8_21150, NK8_31330, NK8_35910, NK8_45320, NK8_52250, NK8_58720, NK8_63810, NK8_63920, NK8_75620, NK8_77930, NK8_78460, NK8_78630, NK8_79670.
* 8-Amino-7-(carboxyamino)nonanoate <=> Dethiobiotin. 8-Amino-7-(carboxyamino)nonanoate + ATP <=> Dethiobiotin + ADP + Orthophosphate (R12934, EC 6.3.3.3). Catalysed by dethiobiotin synthetase: bioD.
* CDP-4-dehydro-6-deoxy-D-glucose <=> CDP-4-dehydro-3,6-dideoxy-D-glucose. CDP-4-dehydro-3,6-dideoxy-D-glucose + NAD+ + H2O <=> CDP-4-dehydro-6-deoxy-D-glucose + NADH + H+ (R03391, EC 1.17.1.1). Catalysed by CDP-4-dehydro-6-deoxyglucose reductase, E3: NK8_06330, NK8_64150.
* CDP-4-dehydro-6-deoxy-D-glucose <=> CDP-4-dehydro-3,6-dideoxy-D-glucose. CDP-4-dehydro-3,6-dideoxy-D-glucose + NADP+ + H2O <=> CDP-4-dehydro-6-deoxy-D-glucose + NADPH + H+ (R03392, EC 1.17.1.1). Catalysed by CDP-4-dehydro-6-deoxyglucose reductase, E3: NK8_06330, NK8_64150.
* L-Histidine <=> Hercynine. L-Histidine + 3 S-Adenosyl-L-methionine + H+ <=> Hercynine + 3 S-Adenosyl-L-homocysteine (R01169, EC 2.1.1.44). Catalysed by L-histidine Nalpha-methyltransferase: egtD (NK8_41990).
* 1D-myo-Inositol 3-phosphate <=> myo-Inositol. 1D-myo-Inositol 3-phosphate + H2O <=> myo-Inositol + Orthophosphate (R01187, EC 3.1.3.25). Catalysed by myo-inositol-1(or 4)-monophosphatase: NK8_18110.
* (S)-Malate <=> Pyruvate + CO2. (S)-Malate + NADP+ <=> Pyruvate + CO2 + NADPH + H+ (R00216, EC 1.1.1.40). Catalysed by malate dehydrogenase (oxaloacetate-decarboxylating)(NADP+): NK8_23420, NK8_26210, NK8_74920, NK8_82420.
* D-Galactose <=> alpha-D-Galactose (R10619, EC 5.1.3.3). Catalysed by aldose 1-epimerase: NK8_23480, NK8_35330, NK8_59710, NK8_61280, NK8_61410.
* 1-Acyl-sn-glycerol 3-phosphate <=> Phosphatidate. Phosphatidate + CoA <=> 1-Acyl-sn-glycerol 3-phosphate + Acyl-CoA (R02241, EC 2.3.1.51). Catalysed by 1-acyl-sn-glycerol-3-phosphate acyltransferase: NK8_03870, NK8_21990, NK8_32590.
* dTDP-4-oxo-6-deoxy-D-glucose <=> dTDP-4-amino-4,6-dideoxy-D-glucose. dTDP-4-amino-4,6-dideoxy-D-glucose + 2-Oxoglutarate <=> dTDP-4-oxo-6-deoxy-D-glucose + L-Glutamate (R02773, EC 2.6.1.33). Catalysed by dTDP-4-amino-4,6-dideoxy-D-glucose transaminase: vioA (NK8_01070).
* (S)-1-Pyrroline-5-carboxylate <=> L-Proline. L-Proline + NAD+ <=> (S)-1-Pyrroline-5-carboxylate + NADH + H+ (R01248, EC 1.5.1.2). Catalysed by pyrroline-5-carboxylate reductase: NK8_03600, NK8_58870.
* N6-Hydroxy-L-lysine <=> N6-Acetyl-N6-hydroxy-L-lysine. Acetyl-CoA + N6-Hydroxy-L-lysine <=> CoA + N6-Acetyl-N6-hydroxy-L-lysine (R03168, EC 2.3.1.102). Catalysed by acetyl CoA:N6-hydroxylysine acetyl transferase: NK8_61800.
* Prephenate <=> 3-(4-Hydroxyphenyl)pyruvate. Prephenate + NAD+ <=> 3-(4-Hydroxyphenyl)pyruvate + CO2 + NADH + H+ (R01728, EC 1.3.1.12). Catalysed by prephenate dehydrogenase: NK8_20830.
* Prephenate <=> L-Arogenate. Oxaloacetate + L-Arogenate <=> L-Aspartate + Prephenate (R01731, EC 2.6.1.57). Catalysed by aromatic-amino-acid transaminase: NK8_09940, NK8_52560, NK8_62430, NK8_82250.
* Toluene <=> Benzyl alcohol. Benzyl alcohol + 2 Oxidized ferredoxin + H2O <=> Toluene + Oxygen + 2 Reduced ferredoxin + 2 H+ (R02550, EC 1.14.15.26, 1.14.13.-). Catalysed by toluene monooxygenase electron transfer component: NK8_60790.
* Benzaldehyde <=> Benzoate. Benzaldehyde + NAD+ + H2O <=> Benzoate + NADH + H+ (R01419, EC 1.2.1.28). Catalysed by benzaldehyde dehydrogenase (NAD): NK8_62290, NK8_73240.
* Pectate <=> Digalacturonate. Pectate + H2O <=> Digalacturonate + Pectate (R02360, EC 3.2.1.15). Catalysed by polygalacturonase: NK8_54140.
* L-Arogenate <=> L-Phenylalanine. L-Arogenate <=> L-Phenylalanine + H2O + CO2 (R00691, EC 4.2.1.51, 4.2.1.91). Catalysed by cyclohexadienyl dehydratase: NK8_27640; chorismate mutase / prephenate dehydratase: pheA.
* N-Acylsphingosine <=> Glucosylceramide. UDP-glucose + N-Acylsphingosine <=> UDP + Glucosylceramide (R01497, EC 2.4.1.80). Catalysed by ceramide glucosyltransferase: hpnI (NK8_42740), hpnI (NK8_44930).
* Methanol <=> Formaldehyde. Methanol + 2 Ferricytochrome cL <=> Formaldehyde + 2 Ferrocytochrome cL + 2 H+ (R01146, EC 1.1.2.10). Catalysed by lanthanide-dependent methanol dehydrogenase: NK8_41280.
* GDP-4-dehydro-6-deoxy-D-mannose <=> GDP-L-fucose. GDP-L-fucose + NADP+ <=> GDP-4-dehydro-6-deoxy-D-mannose + NADPH + H+ (R05692, EC 1.1.1.271). Catalysed by GDP-L-fucose synthase: NK8_80560.
* Hexadecanoic acid <=> Palmitoyl-CoA. ATP + Hexadecanoic acid + CoA <=> AMP + Palmitoyl-CoA + Diphosphate (R01280, EC 6.2.1.3). Catalysed by long-chain-fatty-acid---CoA ligase: NK8_16730, NK8_24240, NK8_46280.
* Ubiquinone + NADH + H+ => Ubiquinol + NAD+. Ubiquinone + NADH + H+ + 4 H+ <=> Ubiquinol + NAD+ + 4 H+ (R11945, EC 7.1.1.2). Catalysed by NADH-quinone oxidoreductase subunit A: NK8_17700; NADH-quinone oxidoreductase subunit B: NK8_17690; NADH-quinone oxidoreductase subunit C: NK8_17680; NADH-quinone oxidoreductase subunit D: NK8_17670; NADH-quinone oxidoreductase subunit E: nuoE (NK8_17660); NADH-quinone oxidoreductase subunit F: nuoF (NK8_17650), NK8_67210; NADH-quinone oxidoreductase subunit G: NK8_17640; NADH-quinone oxidoreductase subunit H: nuoH (NK8_17630); NADH-quinone oxidoreductase subunit I: nuoI (NK8_17620); NADH-quinone oxidoreductase subunit J: NK8_17610; NADH-quinone oxidoreductase subunit K: nuoK (NK8_17600); NADH-quinone oxidoreductase subunit L: nuoL (NK8_17590); NADH-quinone oxidoreductase subunit M: NK8_17580, NK8_78360; NADH-quinone oxidoreductase subunit N: nuoN (NK8_17570).
* D-Ribose 5-phosphate <=> 5-Phospho-alpha-D-ribose 1-diphosphate. ATP + D-Ribose 5-phosphate <=> AMP + 5-Phospho-alpha-D-ribose 1-diphosphate (R01049, EC 2.7.6.1). Catalysed by ribose-phosphate pyrophosphokinase: NK8_02350.
* Thiosulfate <=> Sulfate. Thiosulfate + 5 H2O + 8 Ferricytochrome c <=> 2 Sulfate + 8 Ferrocytochrome c + 10 H+ (R10151). Catalysed by sulfur-oxidizing protein SoxY: NK8_41220.
* Salicylate <=> 2,5-Dihydroxybenzoate. Salicylate + NADH + Oxygen + H+ <=> 2,5-Dihydroxybenzoate + NAD+ + H2O (R07709, EC 1.14.13.172). Catalysed by naphthalene 1,2-dioxygenase ferredoxin reductase component: NK8_60790; salicylate 5-hydroxylase large subunit: NK8_48060; salicylate 5-hydroxylase small subunit: NK8_48070.
* Salicylate <=> 2,5-Dihydroxybenzoate. Salicylate + NADPH + Oxygen + H+ <=> 2,5-Dihydroxybenzoate + NADP+ + H2O (R07710, EC 1.14.13.172). Catalysed by naphthalene 1,2-dioxygenase ferredoxin reductase component: NK8_60790; salicylate 5-hydroxylase large subunit: NK8_48060; salicylate 5-hydroxylase small subunit: NK8_48070.
* 2-Oxoadipate <=> Glutaryl-CoA. 2-Oxoadipate + CoA + NAD+ <=> Glutaryl-CoA + CO2 + NADH + H+ (R01933, EC 1.2.1.-). Catalysed by dihydrolipoyl dehydrogenase: lpdA, NK8_34770, NK8_41130; 2-oxoglutarate dehydrogenase E2 component (dihydrolipoamide succinyltransferase): odhB.
* 3-Dehydroshikimate <=> 3,4-Dihydroxybenzoate. 3-Dehydroshikimate <=> 3,4-Dihydroxybenzoate + H2O (R01627, EC 4.2.1.118). Catalysed by 3-dehydroshikimate dehydratase: NK8_08390.
* Malonyl-[acyl-carrier protein] + Hexadecanoyl-[acp] <=> 3-Oxostearoyl-[acp]. Hexadecanoyl-[acp] + Malonyl-[acyl-carrier protein] <=> 3-Oxostearoyl-[acp] + Acyl-carrier protein + CO2 (R07762, EC 2.3.1.179, 2.3.1.41). Catalysed by 3-oxoacyl-[acyl-carrier-protein] synthase I: NK8_56430; 3-oxoacyl-[acyl-carrier-protein] synthase II: fabF.
* 3-Oxostearoyl-[acp] <=> (3R)-3-Hydroxyoctadecanoyl-[acyl-carrier protein]. 3-Oxostearoyl-[acp] + NADPH + H+ <=> (3R)-3-Hydroxyoctadecanoyl-[acyl-carrier protein] + NADP+ (R07763, EC 1.1.1.100). Catalysed by 3-oxoacyl-[acyl-carrier protein] reductase: NK8_09120, NK8_16700, fabG, NK8_21160, NK8_36180, NK8_37280, NK8_40130, NK8_44140, NK8_45870, NK8_48780, NK8_51190, NK8_52140, NK8_57460, NK8_64070, NK8_69420, NK8_77160, NK8_79420.
* (3R)-3-Hydroxyoctadecanoyl-[acyl-carrier protein] <=> (2E)-Octadecenoyl-[acp]. (3R)-3-Hydroxyoctadecanoyl-[acyl-carrier protein] <=> (2E)-Octadecenoyl-[acp] + H2O (R07764, EC 2.3.1.-, 4.2.1.-). Catalysed by 3-hydroxyacyl-[acyl-carrier-protein] dehydratase: fabZ.
* (2E)-Octadecenoyl-[acp] <=> Octadecanoyl-[acyl-carrier protein]. (2E)-Octadecenoyl-[acp] + NADH + H+ <=> Octadecanoyl-[acyl-carrier protein] + NAD+ (R07765, EC 1.3.1.9). Catalysed by enoyl-[acyl-carrier protein] reductase I: fabI.
* Retinol <=> Retinal. Retinol + NAD+ <=> Retinal + NADH + H+ (R02124, EC 1.1.1.1). Catalysed by S-(hydroxymethyl)glutathione dehydrogenase / alcohol dehydrogenase: NK8_05640; alcohol dehydrogenase, propanol-preferring: NK8_35180, adhP (NK8_67350), NK8_71770, adhP (NK8_82540).
* CoA <=> Acyl-carrier protein. CoA + Apo-[acyl-carrier protein] <=> Adenosine 3',5'-bisphosphate + Acyl-carrier protein (R01625, EC 2.7.8.7, 2.7.8.-). Catalysed by holo-[acyl-carrier protein] synthase: NK8_19790; 4'-phosphopantetheinyl transferase: NK8_33450.
* Acetoacetyl-CoA <=> Acetoacetate. Succinyl-CoA + Acetoacetate <=> Succinate + Acetoacetyl-CoA (R00410, EC 2.8.3.5). Catalysed by 3-oxoacid CoA-transferase subunit A: NK8_10730; 3-oxoacid CoA-transferase subunit B: NK8_10740.
* Acetoacetyl-CoA <=> Acetoacetate. ATP + Acetoacetate + CoA <=> AMP + Diphosphate + Acetoacetyl-CoA (R01357, EC 6.2.1.16). Catalysed by acetoacetyl-CoA synthetase: NK8_29820, NK8_53890.
* Acetoacetyl-CoA <=> (S)-3-Hydroxybutanoyl-CoA. (S)-3-Hydroxybutanoyl-CoA + NADP+ <=> Acetoacetyl-CoA + NADPH + H+ (R01976, EC 1.1.1.157). Catalysed by 3-hydroxybutyryl-CoA dehydrogenase: NK8_15010, NK8_17460, NK8_31810, NK8_69000, NK8_84550.
* (R)-3-Hydroxybutanoyl-CoA <=> Poly-beta-hydroxybutyrate. n (R)-3-Hydroxybutanoyl-CoA <=> Poly-beta-hydroxybutyrate + n CoA (R04254, EC 2.3.1.304). Catalysed by poly[(R)-3-hydroxyalkanoate] polymerase subunit PhaC: phaC (NK8_15880), NK8_48440, NK8_71710.
* Poly-beta-hydroxybutyrate <=> (R)-3-((R)-3-Hydroxybutanoyloxy)butanoate. Poly-beta-hydroxybutyrate + H2O <=> Poly[(R)-3-hydroxybutanoate]x + (R)-3-((R)-3-Hydroxybutanoyloxy)butanoate (R05118, EC 3.1.1.75). Catalysed by poly(3-hydroxybutyrate) depolymerase: NK8_08820.
* (R)-3-((R)-3-Hydroxybutanoyloxy)butanoate <=> (R)-3-Hydroxybutanoate. (R)-3-((R)-3-Hydroxybutanoyloxy)butanoate + H2O <=> 2 (R)-3-Hydroxybutanoate (R00048, EC 3.1.1.22). Catalysed by hydroxybutyrate-dimer hydrolase: NK8_22250.
* 3-Oxopropanoate <=> beta-Alanine. L-Alanine + 3-Oxopropanoate <=> Pyruvate + beta-Alanine (R00907, EC 2.6.1.18). Catalysed by beta-alanine--pyruvate transaminase: NK8_33180.
* 3-Oxopropanoate <=> beta-Alanine. beta-Alanine + 2-Oxoglutarate <=> 3-Oxopropanoate + L-Glutamate (R00908, EC 2.6.1.19). Catalysed by 4-aminobutyrate aminotransferase: gabT; 4-aminobutyrate aminotransferase / (S)-3-amino-2-methylpropionate transaminase / 5-aminovalerate transaminase: gabT.
* Propanoyl-CoA <=> Propanoyl phosphate. Propanoyl-CoA + Orthophosphate <=> Propanoyl phosphate + CoA (R00921, EC 2.3.1.8). Catalysed by phosphate acetyltransferase: NK8_54450, NK8_71840, pta.
* Propanoyl-CoA <=> 2-Methylacetoacetyl-CoA. Propanoyl-CoA + Acetyl-CoA <=> CoA + 2-Methylacetoacetyl-CoA (R00927, EC 2.3.1.16). Catalysed by acetyl-CoA acyltransferase: NK8_14150, NK8_02990.
* 2-Chloro-3-oxoadipate <=> 2,5-Dichloro-4-oxohex-2-enedioate. 2,5-Dichloro-4-oxohex-2-enedioate + 2 NADH + 2 H+ <=> 2-Chloro-3-oxoadipate + Hydrochloric acid + 2 NAD+ (R06848, EC 1.3.1.32). Catalysed by maleylacetate reductase: NK8_47750, NK8_75630, NK8_76380, tfdF (NK8_82480).
* 2,5-Dichloro-4-oxohex-2-enedioate <=> 2,5-Dichloro-carboxymethylenebut-2-en-4-olide. 2,5-Dichloro-carboxymethylenebut-2-en-4-olide + H2O <=> 2,5-Dichloro-4-oxohex-2-enedioate (R06835, EC 3.1.1.45). Catalysed by carboxymethylenebutenolidase: NK8_21430, NK8_31140, tfdE (NK8_82470).
* 2,5-Dichloro-carboxymethylenebut-2-en-4-olide <=> 2,3,5-Trichloro-cis,cis-muconate. 2,3,5-Trichloro-cis,cis-muconate <=> 2,5-Dichloro-carboxymethylenebut-2-en-4-olide + Hydrochloric acid (R06834, EC 5.5.1.7). Catalysed by chloromuconate cycloisomerase: tfdD (NK8_82460).
* 2,3,5-Trichloro-cis,cis-muconate <=> 3,4,6-Trichlorocatechol. 3,4,6-Trichlorocatechol + Oxygen <=> 2,3,5-Trichloro-cis,cis-muconate (R06833, EC 1.13.11.-). Catalysed by chlorocatechol 1,2-dioxygenase: tfdC (NK8_82450).
* Fumarate <=> L-Aspartate. L-Aspartate <=> Fumarate + Ammonia (R00490, EC 4.3.1.1). Catalysed by aspartate ammonia-lyase: NK8_46420, aspA (NK8_49480).
* L-Glutamate <=> L-Glutamine. L-Glutamine + H2O <=> L-Glutamate + Ammonia (R00256, EC 6.3.5.5). Catalysed by carbamoyl-phosphate synthase large subunit: carB; carbamoyl-phosphate synthase small subunit: carA.
* L-Glutamate <=> D-Glutamate (R00260, EC 5.1.1.3). Catalysed by glutamate racemase: NK8_10100.
* 2-Oxoglutarate <=> L-Glutamate. 2 L-Glutamate + NADP+ <=> L-Glutamine + 2-Oxoglutarate + NADPH + H+ (R00114, EC 1.4.1.13). Catalysed by glutamate synthase (NADPH) large chain: NK8_25240; glutamate synthase (NADPH) small chain: NK8_25230.
* L-Glutamate <=> (S)-1-Pyrroline-5-carboxylate. (S)-1-Pyrroline-5-carboxylate + NAD+ + 2 H2O <=> L-Glutamate + NADH + H+ (R00707, EC 1.2.1.88). Catalysed by RHH-type transcriptional regulator, proline utilization regulon repressor / proline dehydrogenase / delta 1-pyrroline-5-carboxylate dehydrogenase: putA.
* 2-Oxoglutarate <=> L-Glutamate. L-Glutamate + NAD+ + H2O <=> 2-Oxoglutarate + Ammonia + NADH + H+ (R00243, EC 1.4.1.2, 1.4.1.3). Catalysed by glutamate dehydrogenase (NAD(P)+): NK8_03080; glutamate dehydrogenase: NK8_33500.
* Glyoxylate <=> 2-Hydroxy-3-oxopropanoate. 2 Glyoxylate <=> 2-Hydroxy-3-oxopropanoate + CO2 (R00013, EC 4.1.1.47). Catalysed by tartronate-semialdehyde synthase: gcl (NK8_13410).
* 2-Hydroxy-3-oxopropanoate <=> 2-Dehydro-3-deoxy-D-glucarate. 2-Hydroxy-3-oxopropanoate + Pyruvate <=> 2-Dehydro-3-deoxy-D-glucarate (R03277, EC 4.1.2.20). Catalysed by 2-dehydro-3-deoxyglucarate aldolase: NK8_00330, garL (NK8_26580).
* Glyoxylate <=> Glycolate. Glycolate + NADP+ <=> Glyoxylate + NADPH + H+ (R00465, EC 1.1.1.79). Catalysed by glyoxylate/hydroxypyruvate/2-ketogluconate reductase: NK8_15360, NK8_20140; glyoxylate/hydroxypyruvate reductase: NK8_00790, NK8_78720.
* L-erythro-4-Hydroxyglutamate <=> L-1-Pyrroline-3-hydroxy-5-carboxylate. L-1-Pyrroline-3-hydroxy-5-carboxylate + NAD+ + 2 H2O <=> L-erythro-4-Hydroxyglutamate + NADH + H+ (R04444, EC 1.2.1.88). Catalysed by RHH-type transcriptional regulator, proline utilization regulon repressor / proline dehydrogenase / delta 1-pyrroline-5-carboxylate dehydrogenase: putA.
* L-erythro-4-Hydroxyglutamate <=> L-1-Pyrroline-3-hydroxy-5-carboxylate. L-1-Pyrroline-3-hydroxy-5-carboxylate + NADP+ + 2 H2O <=> L-erythro-4-Hydroxyglutamate + NADPH + H+ (R04445, EC 1.2.1.88). Catalysed by RHH-type transcriptional regulator, proline utilization regulon repressor / proline dehydrogenase / delta 1-pyrroline-5-carboxylate dehydrogenase: putA.
* L-erythro-4-Hydroxyglutamate <=> L-4-Hydroxyglutamate semialdehyde. L-erythro-4-Hydroxyglutamate + NADH + H+ <=> L-4-Hydroxyglutamate semialdehyde + NAD+ + H2O (R05051, EC 1.2.1.88). Catalysed by RHH-type transcriptional regulator, proline utilization regulon repressor / proline dehydrogenase / delta 1-pyrroline-5-carboxylate dehydrogenase: putA.
* (4R)-4-Hydroxy-2-oxoglutarate <=> L-erythro-4-Hydroxyglutamate. D-Aspartate + (4R)-4-Hydroxy-2-oxoglutarate <=> Oxaloacetate + L-erythro-4-Hydroxyglutamate (R05053, EC 2.6.1.21). Catalysed by D-alanine transaminase: NK8_01690.
* Glyoxylate <=> Glycolate. Glycolate + Acceptor <=> Glyoxylate + Reduced acceptor (R00476, EC 1.1.99.14). Catalysed by glycolate dehydrogenase FAD-linked subunit: NK8_03640, glcD; glycolate dehydrogenase FAD-binding subunit: glcE; glycolate dehydrogenase iron-sulfur subunit: glcF.
* L-Serine + Glyoxylate <=> Glycine + Hydroxypyruvate. L-Serine + Pyruvate <=> Hydroxypyruvate + L-Alanine (R00585, EC 2.6.1.51). Catalysed by alanine-glyoxylate transaminase / serine-glyoxylate transaminase / serine-pyruvate transaminase: NK8_60350.
